# Nucleotide metabolism - Eptesicus fuscus (big brown bat)
KEGG pathway efus01232
Organism: Eptesicus fuscus (big brown bat) (Eukaryotes > Animals > Mammals > Chiroptera)
Derived from the reference map by orthology, which does not show that the pathway is active here.
Class: Pathway map

[Deoxyribonucleotide biosynthesis, ADP/GDP/CDP/UDP => dATP/dGTP/dCTP/dUTP (module M00053, complete in this genome)]
1. ADP => dADP. dADP + Thioredoxin disulfide + H2O <=> Thioredoxin + ADP (R02017, EC 1.17.4.1). Catalysed by ribonucleoside-diphosphate reductase subunit M1: RRM1 (103293552); ribonucleoside-diphosphate reductase subunit M2: RRM2B (103292303), RRM2 (103305595).
2. dADP <=> dATP. ATP + dADP <=> ADP + dATP (R01137, EC 2.7.4.6). Catalysed by nucleoside-diphosphate kinase: 103286274, NME3 (103290483), 103292433, NME7 (103296574), 103296585, 103297044, 103297045, NME4 (103300818), NME6 (103300842); adenylate/nucleoside-diphosphate kinase: AK9 (103284741).
3. New starting compound: GDP => dGDP. dGDP + Thioredoxin disulfide + H2O <=> GDP + Thioredoxin (R02019, EC 1.17.4.1). Catalysed by ribonucleoside-diphosphate reductase subunit M1: RRM1; ribonucleoside-diphosphate reductase subunit M2: RRM2B, RRM2.
4. dGDP <=> dGTP. ATP + dGDP <=> ADP + dGTP (R01857, EC 2.7.4.6). Catalysed by nucleoside-diphosphate kinase: 103286274, NME3, 103292433, NME7, 103296585, 103297044, 103297045, NME4, NME6; adenylate/nucleoside-diphosphate kinase: AK9.
5. New starting compound: CDP => dCDP. dCDP + Thioredoxin disulfide + H2O <=> Thioredoxin + CDP (R02024, EC 1.17.4.1). Catalysed by ribonucleoside-diphosphate reductase subunit M1: RRM1; ribonucleoside-diphosphate reductase subunit M2: RRM2B, RRM2.
6. dCDP <=> dCTP. ATP + dCDP <=> ADP + dCTP (R02326, EC 2.7.4.6). Catalysed by nucleoside-diphosphate kinase: 103286274, NME3, 103292433, NME7, 103296585, 103297044, 103297045, NME4, NME6; adenylate/nucleoside-diphosphate kinase: AK9.
7. New starting compound: UDP <=> dUDP. dUDP + Thioredoxin disulfide + H2O <=> Thioredoxin + UDP (R02018, EC 1.17.4.1). Catalysed by ribonucleoside-diphosphate reductase subunit M1: RRM1; ribonucleoside-diphosphate reductase subunit M2: RRM2B, RRM2.
8. dUDP <=> dUTP. ATP + dUDP <=> ADP + dUTP (R02331, EC 2.7.4.6). Catalysed by nucleoside-diphosphate kinase: 103286274, NME3, 103292433, NME7, 103296585, 103297044, 103297045, NME4, NME6; adenylate/nucleoside-diphosphate kinase: AK9.

[Adenine ribonucleotide degradation, AMP => Urate (module M00958, complete in this genome)]
1. AMP => IMP. AMP + H2O <=> IMP + Ammonia (R00181, EC 3.5.4.6). Catalysed by AMP deaminase: AMPD2 (103291156), AMPD1 (103291210), AMPD3 (103294627).
2. IMP => Inosine. IMP + H2O <=> Inosine + Orthophosphate (R01126, EC 3.1.3.5). Catalysed by 5'-nucleotidase: NT5C2 (103288530), NT5C1A (103294765), NT5C (103298404), NT5C1B (103305570); 5'-nucleotidase: NT5E (103289619).
3. From the substrate of step 1: AMP => Adenosine. AMP + H2O <=> Adenosine + Orthophosphate (R00183, EC 3.1.3.5). Catalysed by 5'-nucleotidase: NT5C2, NT5C1A, NT5C, NT5C1B; 5'-nucleotidase: NT5E.
4. Adenosine => Inosine. Adenosine + H2O <=> Inosine + Ammonia (R01560, EC 3.5.4.4). Catalysed by adenosine deaminase: ADA (103304032); purine-nucleoside/S-methyl-5'-thioadenosine phosphorylase / adenosine deaminase: LACC1 (103289661).
5. Inosine <=> Hypoxanthine. Inosine + Orthophosphate <=> Hypoxanthine + alpha-D-Ribose 1-phosphate (R01863, EC 2.4.2.1). Catalysed by purine-nucleoside phosphorylase: PNP (103303520); purine-nucleoside/S-methyl-5'-thioadenosine phosphorylase / adenosine deaminase: LACC1.
6. Hypoxanthine => Xanthine. Hypoxanthine + NAD+ + H2O <=> Xanthine + NADH + H+ (R01768, EC 1.17.1.4). Catalysed by xanthine dehydrogenase/oxidase: XDH (103283135). Alternatively: Hypoxanthine + Oxygen + H2O <=> Xanthine + Hydrogen peroxide (R01769, EC 1.17.3.2). Catalysed by xanthine dehydrogenase/oxidase: XDH.
7. Xanthine => Urate. Xanthine + NAD+ + H2O <=> Urate + NADH + H+ (R02103, EC 1.17.1.4). Catalysed by xanthine dehydrogenase/oxidase: XDH. Alternatively: Xanthine + H2O + Oxygen <=> Urate + Hydrogen peroxide (R02107, EC 1.17.3.2). Catalysed by xanthine dehydrogenase/oxidase: XDH.

[Pyrimidine deoxyribonucleotide biosynthesis, UDP => dTTP (module M00938, complete in this genome)]
1. UDP <=> dUDP. Reaction R02018 (RRM1, RRM2B, RRM2), as in step 7 of module M00053.
2. dUDP <=> dUTP. Reaction R02331 (103286274, NME3, 103292433, NME7, 103296585, 103297044, 103297045, NME4, NME6, AK9), as in step 8 of module M00053.
3. dUTP => dUMP. dUTP + H2O <=> dUMP + Diphosphate (R02100, EC 3.6.1.23). Catalysed by dUTP diphosphatase: DUT (103287406).
4. dUMP => dTMP. dUMP + 5,10-Methylenetetrahydrofolate <=> Dihydrofolate + dTMP (R02101, EC 2.1.1.45). Catalysed by thymidylate synthase: TYMS (129150904).
5. dTMP => dTDP. ATP + dTMP <=> ADP + dTDP (R02094, EC 2.7.4.9). Catalysed by dTMP kinase: DTYMK (103283463).
6. dTDP <=> dTTP. ATP + dTDP <=> ADP + dTTP (R02093, EC 2.7.4.6). Catalysed by nucleoside-diphosphate kinase: 103286274, NME3, 103292433, NME7, 103296585, 103297044, 103297045, NME4, NME6; adenylate/nucleoside-diphosphate kinase: AK9.

[Adenine ribonucleotide biosynthesis, IMP => ADP,ATP (module M00049, complete in this genome)]
1. IMP => N6-(1,2-Dicarboxyethyl)-AMP. GTP + IMP + L-Aspartate <=> GDP + Orthophosphate + N6-(1,2-Dicarboxyethyl)-AMP (R01135, EC 6.3.4.4). Catalysed by adenylosuccinate synthase: ADSS2 (103293485), ADSS1 (103301795).
2. N6-(1,2-Dicarboxyethyl)-AMP => AMP. N6-(1,2-Dicarboxyethyl)-AMP <=> Fumarate + AMP (R01083, EC 4.3.2.2). Catalysed by adenylosuccinate lyase: ADSL (103288842).
3. AMP <=> ADP. ATP + AMP <=> 2 ADP (R00127, EC 2.7.4.3). Catalysed by adenylate kinase: AK5 (103284139), AK4 (103284242), AK1 (103296065), AK8 (103296158), AK7 (103298064), AK2 (103300123); adenylate kinase: AK6 (103305168); adenylate/nucleoside-diphosphate kinase: AK9. Alternatively: Nucleoside triphosphate + AMP <=> NDP + ADP (R00333, EC 2.7.4.10). Catalysed by nucleoside-triphosphate--adenylate kinase: 103288785, AK3 (103289146).
4. ADP <=> ATP. ATP + NDP <=> ADP + Nucleoside triphosphate (R00331, EC 2.7.4.6). Catalysed by nucleoside-diphosphate kinase: 103286274, NME3, 103292433, NME7, 103296585, 103297044, 103297045, NME4, NME6; adenylate/nucleoside-diphosphate kinase: AK9.

[Guanine ribonucleotide biosynthesis, IMP => GDP,GTP (module M00050, complete in this genome)]
1. IMP => Xanthosine 5'-phosphate. IMP + NAD+ + H2O <=> Xanthosine 5'-phosphate + NADH + H+ (R01130, EC 1.1.1.205). Catalysed by IMP dehydrogenase: IMPDH1 (103297364), IMPDH2 (103298938).
2. Xanthosine 5'-phosphate => GMP. ATP + Xanthosine 5'-phosphate + Ammonia <=> AMP + Diphosphate + GMP (R01230, EC 6.3.5.2). Catalysed by GMP synthase (glutamine-hydrolysing): GMPS (103286675). Alternatively: ATP + Xanthosine 5'-phosphate + L-Glutamine + H2O <=> AMP + Diphosphate + GMP + L-Glutamate (R01231, EC 6.3.5.2). Catalysed by GMP synthase (glutamine-hydrolysing): GMPS.
3. GMP <=> GDP. ATP + GMP <=> ADP + GDP (R00332, EC 2.7.4.8). Catalysed by guanylate kinase: GUK1 (103295008).
4. GDP <=> GTP. ATP + GDP <=> ADP + GTP (R00330, EC 2.7.4.6). Catalysed by nucleoside-diphosphate kinase: 103286274, NME3, 103292433, NME7, 103296585, 103297044, 103297045, NME4, NME6; adenylate/nucleoside-diphosphate kinase: AK9.

[Pyrimidine ribonucleotide biosynthesis, UMP => UDP/UTP,CDP/CTP (module M00052, complete in this genome)]
1. UMP <=> UDP. ATP + UMP <=> ADP + UDP (R00158, EC 2.7.4.14). Catalysed by UMP-CMP kinase: CMPK1 (103284043); UMP-CMP kinase 2, mitochondrial: CMPK2 (103304650).
2. UDP <=> UTP. ATP + UDP <=> ADP + UTP (R00156, EC 2.7.4.6). Catalysed by nucleoside-diphosphate kinase: 103286274, NME3, 103292433, NME7, 103296585, 103297044, 103297045, NME4, NME6; adenylate/nucleoside-diphosphate kinase: AK9.
3. UTP => CTP. ATP + UTP + Ammonia <=> ADP + Orthophosphate + CTP (R00571, EC 6.3.4.2). Catalysed by CTP synthase: CTPS1 (103294856), CTPS2 (103298204). Alternatively: ATP + UTP + L-Glutamine + H2O <=> ADP + Orthophosphate + CTP + L-Glutamate (R00573, EC 6.3.4.2). Catalysed by CTP synthase: CTPS1, CTPS2.
4. CTP <=> CDP. ATP + CDP <=> ADP + CTP (R00570, EC 2.7.4.6). Catalysed by nucleoside-diphosphate kinase: 103286274, NME3, 103292433, NME7, 103296585, 103297044, 103297045, NME4, NME6; adenylate/nucleoside-diphosphate kinase: AK9.

[Guanine ribonucleotide degradation, GMP => Urate (module M00959, complete in this genome)]
1. GMP => Guanosine. GMP + H2O <=> Guanosine + Orthophosphate (R01227, EC 3.1.3.5). Catalysed by 5'-nucleotidase: NT5C2, NT5C1A, NT5C, NT5C1B; 5'-nucleotidase: NT5E.
2. Guanosine <=> Guanine. Guanosine + Orthophosphate <=> Guanine + alpha-D-Ribose 1-phosphate (R02147, EC 2.4.2.1). Catalysed by purine-nucleoside phosphorylase: PNP; purine-nucleoside/S-methyl-5'-thioadenosine phosphorylase / adenosine deaminase: LACC1.
3. Guanine => Xanthine. Guanine + H2O <=> Xanthine + Ammonia (R01676, EC 3.5.4.3). Catalysed by guanine deaminase: GDA (103286529).
4. Xanthine => Urate. Reaction R02103 (XDH), as in step 7 of module M00958. Alternatively: Reaction R02107 (XDH), as in step 7 of module M00958.

[Further reactions]
ADP => AMP. ADP + H2O <=> AMP + Orthophosphate (R00122, EC 3.6.1.5). Catalysed by apyrase: ENTPD1 (103288631), ENTPD8 (103296114), ENTPD3 (103297979).
Adenine <=> AMP. AMP + Diphosphate <=> Adenine + 5-Phospho-alpha-D-ribose 1-diphosphate (R00190, EC 2.4.2.7). Catalysed by adenine phosphoribosyltransferase: APRT (103284455).
Hypoxanthine => IMP. IMP + Diphosphate <=> Hypoxanthine + 5-Phospho-alpha-D-ribose 1-diphosphate (R01132, EC 2.4.2.8). Catalysed by hypoxanthine phosphoribosyltransferase: HPRT1 (103300088).
GDP => GMP. GDP + H2O <=> GMP + Orthophosphate (R00328, EC 3.6.1.5, 3.6.1.6). Catalysed by apyrase: ENTPD1, ENTPD8, ENTPD3; ectonucleoside triphosphate diphosphohydrolase 5/6: ENTPD5 (103283588), ENTPD6 (103285891); soluble calcium-activated nucleotidase 1: CANT1 (103298245); ectonucleoside triphosphate diphosphohydrolase 4: ENTPD4 (103295132).
GMP => IMP. IMP + Ammonia + NADP+ <=> GMP + NADPH + H+ (R01134, EC 1.7.1.7). Catalysed by GMP reductase: GMPR (103290217), GMPR2 (103301480).
Deoxyguanosine => dGMP. ATP + Deoxyguanosine <=> ADP + dGMP (R01967, EC 2.7.1.113). Catalysed by deoxycitidine/deoxyadenosine/deoxyguanosine kinase: DCK (103300591); deoxyguanosine kinase: DGUOK (103291413).
dGMP => Deoxyguanosine. dGMP + H2O <=> Deoxyguanosine + Orthophosphate (R01968, EC 3.1.3.5, 3.1.3.89). Catalysed by 5'-nucleotidase: NT5C2, NT5C1A, NT5C, NT5C1B; 5'-deoxynucleotidase: HDDC2 (103283373); 5'-nucleotidase: NT5E.
Deoxyguanosine <=> Guanine. Deoxyguanosine + Orthophosphate <=> Guanine + 2-Deoxy-D-ribose 1-phosphate (R01969, EC 2.4.2.1). Catalysed by purine-nucleoside phosphorylase: PNP.
Guanine => GMP. GMP + Diphosphate <=> Guanine + 5-Phospho-alpha-D-ribose 1-diphosphate (R01229, EC 2.4.2.8). Catalysed by hypoxanthine phosphoribosyltransferase: HPRT1.
dGMP <=> dGDP. ATP + dGMP <=> ADP + dGDP (R02090, EC 2.7.4.8). Catalysed by guanylate kinase: GUK1.
CDP => CMP. CDP + H2O <=> CMP + Orthophosphate (R00514, EC 3.6.1.5). Catalysed by apyrase: ENTPD1, ENTPD8, ENTPD3.
UMP => Uridine. UMP + H2O <=> Uridine + Orthophosphate (R00963, EC 3.1.3.5). Catalysed by 5'-nucleotidase: NT5C2, NT5C1A, NT5C, NT5C1B; 5'-nucleotidase: NT5E.
Uridine => UMP. ATP + Uridine <=> ADP + UMP (R00964, EC 2.7.1.48). Catalysed by uridine kinase: UCK1 (103296007), UCK2 (103296560), UCKL1 (103300298).
Uridine => UMP. GTP + Uridine <=> GDP + UMP (R00968, EC 2.7.1.48). Catalysed by uridine kinase: UCK1, UCK2, UCKL1.
Uridine <=> Uracil. Uridine + Orthophosphate <=> Uracil + alpha-D-Ribose 1-phosphate (R01876, EC 2.4.2.3). Catalysed by uridine phosphorylase: UPP2 (103283390), UPP1 (103294145).
CMP => Cytidine. CMP + H2O <=> Cytidine + Orthophosphate (R00511, EC 3.1.3.5, 3.1.3.91). Catalysed by 5'-nucleotidase: NT5C2, NT5C1A, NT5C, NT5C1B; 5'-nucleotidase: NT5E; 7-methylguanosine nucleotidase: NT5C3A (103291404), NT5C3B (103293240).
Cytidine => CMP. ATP + Cytidine <=> ADP + CMP (R00513, EC 2.7.1.48). Catalysed by uridine kinase: UCK1, UCK2, UCKL1.
CMP <=> CDP. ATP + CMP <=> ADP + CDP (R00512, EC 2.7.4.14). Catalysed by UMP-CMP kinase: CMPK1; UMP-CMP kinase 2, mitochondrial: CMPK2.
Cytidine => CMP. GTP + Cytidine <=> GDP + CMP (R00517, EC 2.7.1.48). Catalysed by uridine kinase: UCK1, UCK2, UCKL1.
Cytidine => Uridine. Cytidine + H2O <=> Uridine + Ammonia (R01878, EC 3.5.4.5). Catalysed by cytidine deaminase: CDA (103291981).
dCTP => dCMP. dCTP + H2O <=> dCMP + Diphosphate (R01668, EC 3.6.1.12). Catalysed by dCTP diphosphatase: DCTPP1 (103296259).
dCMP => dUMP. dCMP + H2O <=> dUMP + Ammonia (R01663, EC 3.5.4.12). Catalysed by dCMP deaminase: DCTD (103295462).
dUMP => dUDP. ATP + dUMP <=> ADP + dUDP (R02098, EC 2.7.4.9). Catalysed by dTMP kinase: DTYMK.
dUMP => Deoxyuridine. dUMP + H2O <=> Deoxyuridine + Orthophosphate (R02102, EC 3.1.3.5, 3.1.3.89). Catalysed by 5'-nucleotidase: NT5C2, NT5C1A, NT5C, NT5C1B; 5'-deoxynucleotidase: HDDC2; 5'-nucleotidase: NT5E.
Deoxyuridine => dUMP. ATP + Deoxyuridine <=> ADP + dUMP (R02099, EC 2.7.1.21). Catalysed by thymidine kinase: TK2 (103284808), TK1 (103298383).
dCMP => Deoxycytidine. dCMP + H2O <=> Deoxycytidine + Orthophosphate (R01664, EC 3.1.3.5, 3.1.3.89). Catalysed by 5'-nucleotidase: NT5C2, NT5C1A, NT5C, NT5C1B; 5'-deoxynucleotidase: HDDC2; 5'-nucleotidase: NT5E.
Deoxycytidine => dCMP. ATP + Deoxycytidine <=> ADP + dCMP (R01666, EC 2.7.1.74). Catalysed by deoxycitidine/deoxyadenosine/deoxyguanosine kinase: DCK.
dCMP <=> dCDP. ATP + dCMP <=> ADP + dCDP (R01665, EC 2.7.4.14). Catalysed by UMP-CMP kinase: CMPK1; UMP-CMP kinase 2, mitochondrial: CMPK2.
Deoxycytidine => Deoxyuridine. Deoxycytidine + H2O <=> Deoxyuridine + Ammonia (R02485, EC 3.5.4.5). Catalysed by cytidine deaminase: CDA.
dTMP => Thymidine. dTMP + H2O <=> Thymidine + Orthophosphate (R01569, EC 3.1.3.5, 3.1.3.89). Catalysed by 5'-nucleotidase: NT5C2, NT5C1A, NT5C, NT5C1B; 5'-deoxynucleotidase: HDDC2; 5'-nucleotidase: NT5E.
Thymidine => dTMP. ATP + Thymidine <=> ADP + dTMP (R01567, EC 2.7.1.21). Catalysed by thymidine kinase: TK2, TK1.
Thymidine <=> Thymine. Thymidine + Orthophosphate <=> Thymine + 2-Deoxy-D-ribose 1-phosphate (R01570, EC 2.4.2.4). Catalysed by thymidine phosphorylase: TYMP (103298712).
dTDP => dTMP. dTDP + H2O <=> dTMP + Orthophosphate (R02092, EC 3.6.1.5). Catalysed by apyrase: ENTPD1, ENTPD8, ENTPD3.
dTTP => dTDP. dTTP + H2O <=> dTDP + Orthophosphate (R02095, EC 3.6.1.5). Catalysed by apyrase: ENTPD1, ENTPD8, ENTPD3.
dTTP => dTMP. dTTP + H2O <=> dTMP + Diphosphate (R11323, EC 3.6.1.9, 3.6.1.-). Catalysed by ectonucleotide pyrophosphatase/phosphodiesterase family member 1/3: ENPP3 (103285117), ENPP1 (103305636); putative bifunctional nucleoside triphosphate pyrophosphatase / methyltransferase: ASMTL (114229695).
Adenosine <=> AMP. ATP + Adenosine <=> ADP + AMP (R00185, EC 2.7.1.20). Catalysed by adenosine kinase: ADK (103289453), 129148897.
Adenosine <=> Adenine. Adenosine + Orthophosphate <=> Adenine + alpha-D-Ribose 1-phosphate (R01561, EC 2.4.2.1). Catalysed by purine-nucleoside phosphorylase: PNP; purine-nucleoside/S-methyl-5'-thioadenosine phosphorylase / adenosine deaminase: LACC1.
Xanthine => Xanthosine 5'-phosphate. Xanthosine 5'-phosphate + Diphosphate <=> Xanthine + 5-Phospho-alpha-D-ribose 1-diphosphate (R02142, EC 2.4.2.8). Catalysed by hypoxanthine phosphoribosyltransferase: HPRT1.
Xanthosine 5'-phosphate => Xanthosine. Xanthosine 5'-phosphate + H2O <=> Xanthosine + Orthophosphate (R02719, EC 3.1.3.5). Catalysed by 5'-nucleotidase: NT5C2, NT5C1A, NT5C, NT5C1B; 5'-nucleotidase: NT5E.
Xanthosine <=> Xanthine. Xanthosine + Orthophosphate <=> Xanthine + alpha-D-Ribose 1-phosphate (R02297, EC 2.4.2.1). Catalysed by purine-nucleoside phosphorylase: PNP.
ATP => ADP. ATP + H2O <=> ADP + Orthophosphate (R00086, EC 3.6.1.15, 3.6.1.5, 3.6.1.-). Catalysed by adenosinetriphosphatase: ENTPD2 (103296095); apyrase: ENTPD1, ENTPD8, ENTPD3; nucleoside-triphosphatase: NTPCR (103293503).
ATP => AMP. ATP + H2O <=> AMP + Diphosphate (R00087, EC 3.6.1.9). Catalysed by ectonucleotide pyrophosphatase/phosphodiesterase family member 1/3: ENPP3, ENPP1.
GTP => GDP. GTP + H2O <=> GDP + Orthophosphate (R00335, EC 3.6.1.5). Catalysed by apyrase: ENTPD1, ENTPD8, ENTPD3.
GTP => GMP. GTP + H2O <=> GMP + Diphosphate (R00426, EC 3.6.1.9). Catalysed by ectonucleotide pyrophosphatase/phosphodiesterase family member 1/3: ENPP3, ENPP1.
UTP => UDP. UTP + H2O <=> UDP + Orthophosphate (R00159, EC 3.6.1.5). Catalysed by apyrase: ENTPD1, ENTPD8, ENTPD3.
UTP => UMP. UTP + H2O <=> UMP + Diphosphate (R00662, EC 3.6.1.9, 3.6.1.-). Catalysed by ectonucleotide pyrophosphatase/phosphodiesterase family member 1/3: ENPP3, ENPP1; putative bifunctional nucleoside triphosphate pyrophosphatase / methyltransferase: ASMTL.
CTP => CMP. CTP + H2O <=> CMP + Diphosphate (R00515, EC 3.6.1.9, 3.6.1.-). Catalysed by ectonucleotide pyrophosphatase/phosphodiesterase family member 1/3: ENPP3, ENPP1; putative bifunctional nucleoside triphosphate pyrophosphatase / methyltransferase: ASMTL.
CTP => CDP. CTP + H2O <=> CDP + Orthophosphate (R00569, EC 3.6.1.5). Catalysed by apyrase: ENTPD1, ENTPD8, ENTPD3.
XTP => Xanthosine 5'-phosphate. XTP + H2O <=> Xanthosine 5'-phosphate + Diphosphate (R02720, EC 3.6.1.66). Catalysed by XTP/dITP diphosphohydrolase: ITPA (103285629).
dIDP <=> dITP. ATP + dIDP <=> ADP + dITP (R03530, EC 2.7.4.6). Catalysed by nucleoside-diphosphate kinase: 103286274, NME3, 103292433, NME7, 103296585, 103297044, 103297045, NME4, NME6; adenylate/nucleoside-diphosphate kinase: AK9.
dITP => 2'-Deoxyinosine 5'-phosphate. dITP + H2O <=> 2'-Deoxyinosine 5'-phosphate + Diphosphate (R03531, EC 3.6.1.66). Catalysed by XTP/dITP diphosphohydrolase: ITPA.
2'-Deoxyinosine 5'-phosphate => Deoxyinosine. 2'-Deoxyinosine 5'-phosphate + H2O <=> Deoxyinosine + Orthophosphate (R12958, EC 3.1.3.5, 3.1.3.89). Catalysed by 5'-nucleotidase: NT5C2, NT5C1A, NT5C, NT5C1B; 5'-deoxynucleotidase: HDDC2; 5'-nucleotidase: NT5E.
Deoxyinosine <=> Hypoxanthine. Deoxyinosine + Orthophosphate <=> Hypoxanthine + 2-Deoxy-D-ribose 1-phosphate (R02748, EC 2.4.2.1). Catalysed by purine-nucleoside phosphorylase: PNP.
dIDP => 2'-Deoxyinosine 5'-phosphate. dIDP + H2O <=> 2'-Deoxyinosine 5'-phosphate + Orthophosphate (R10235, EC 3.6.1.64). Catalysed by U8 snoRNA-decapping enzyme: NUDT16 (103299790).
ITP => IDP. ITP + H2O <=> IDP + Orthophosphate (R00719, EC 3.6.1.5). Catalysed by apyrase: ENTPD1, ENTPD8, ENTPD3.
IDP <=> ITP. ATP + IDP <=> ADP + ITP (R00722, EC 2.7.4.6). Catalysed by nucleoside-diphosphate kinase: 103286274, NME3, 103292433, NME7, 103296585, 103297044, 103297045, NME4, NME6; adenylate/nucleoside-diphosphate kinase: AK9.
IDP => IMP. IDP + H2O <=> IMP + Orthophosphate (R00961, EC 3.6.1.5, 3.6.1.6, 3.6.1.64). Catalysed by apyrase: ENTPD1, ENTPD8, ENTPD3; ectonucleoside triphosphate diphosphohydrolase 5/6: ENTPD5, ENTPD6; soluble calcium-activated nucleotidase 1: CANT1; ectonucleoside triphosphate diphosphohydrolase 4: ENTPD4; U8 snoRNA-decapping enzyme: NUDT16.
dAMP <=> dADP. ATP + dAMP <=> ADP + dADP (R01547, EC 2.7.4.3). Catalysed by adenylate kinase: AK5, AK4, AK1, AK8, AK7, AK2; adenylate kinase: AK6; adenylate/nucleoside-diphosphate kinase: AK9.
dAMP => Deoxyadenosine. dAMP + H2O <=> Deoxyadenosine + Orthophosphate (R02088, EC 3.1.3.5, 3.1.3.89). Catalysed by 5'-nucleotidase: NT5C2, NT5C1A, NT5C, NT5C1B; 5'-deoxynucleotidase: HDDC2; 5'-nucleotidase: NT5E.
Deoxyadenosine => dAMP. ATP + Deoxyadenosine <=> ADP + dAMP (R02089, EC 2.7.1.76). Catalysed by deoxycitidine/deoxyadenosine/deoxyguanosine kinase: DCK.
Deoxyadenosine => Deoxyinosine. Deoxyadenosine + H2O <=> Deoxyinosine + Ammonia (R02556, EC 3.5.4.4). Catalysed by adenosine deaminase: ADA.
Deoxyadenosine <=> Adenine. Deoxyadenosine + Orthophosphate <=> Adenine + 2-Deoxy-D-ribose 1-phosphate (R02557, EC 2.4.2.1). Catalysed by purine-nucleoside phosphorylase: PNP.

[Modules complete in this genome]
Adenine ribonucleotide biosynthesis, IMP => ADP,ATP (M00049)
Guanine ribonucleotide biosynthesis, IMP => GDP,GTP (M00050)
Pyrimidine ribonucleotide biosynthesis, UMP => UDP/UTP,CDP/CTP (M00052)
Deoxyribonucleotide biosynthesis, ADP/GDP/CDP/UDP => dATP/dGTP/dCTP/dUTP (M00053)
Pyrimidine deoxyribonucleotide biosynthesis, UDP => dTTP (M00938)
Guanine ribonucleotide degradation, GMP => Urate (M00959)
Adenine ribonucleotide degradation, AMP => Urate (M00958)
